One subsystem of Results_151012_ethanol_0.25_iMM904_NADcorrected_1127_FTHFLm (tlawrence3/Tasmanian-Devil), a genome-scale metabolic model of Saccharomyces cerevisiae S288C: 23 reactions and 38 genes.
The model file names no subsystems; reactions are grouped by the subsystem or pathway that their identifiers have in BiGG, VMH, KEGG or MetaCyc, so a group may be only a fragment of its pathway.

1. 1 3 beta glucan synthase
   UDPglucose => 1 3 beta D Glucan + H + UDP  (cytosol)
   Genes: ((ELO2 and GSC2) and GAS2) or ((ELO2 and GSC2) and GAS3) or ((ELO2 and FKS3) and GAS3) or ((ELO2 and FKS1) and GAS4) or ((ELO2 and FKS3) and GAS4) or ((ELO2 and GSC2) and GAS5) or ((ELO2 and FKS1) and GAS5) or ((ELO2 and FKS3) and GAS5) or ((ELO2 and FKS1) and GAS2) or ((ELO2 and FKS3) and GAS2) or ((ELO2 and GSC2) and GAS4) or ((ELO2 and FKS1) and GAS3) or ((ELO2 and GSC2) and GAS1) or ((ELO2 and FKS1) and GAS1) or ((ELO2 and FKS3) and GAS1)

2. Acetaldehyde condensation
   2 Acetaldehyde => R Acetoin  (cytosol)
   Genes: PDC1 or PDC6 or PDC5

3. Aldehyde dehydrogenase (acetaldehyde, NADP), EC 1.2.1.-, 1.2.1.4, 1.2.1.5
   Acetaldehyde + H2O + NADP+ => Acetate + 2 H + Nicotinamide adenine dinucleotide phosphate reduced  (cytosol)
   Genes: ALD6

4. Endopolygalacturonase  extracellular
   H2O + Pectin => D_Galacturonate  (extracellular space)
   Genes: PGU1

5. Glucosamine-6-phosphate deaminase, EC 3.5.99.6
   D Glucosamine 6 phosphate + H2O => D Fructose 6 phosphate + Ammonium  (cytosol)

6. Mannose-6-phosphate isomerase, EC 5.3.1.8
   D Mannose 6 phosphate <=> D Fructose 6 phosphate  (cytosol)
   Genes: PMI40

7. Glucan 1 4 alpha glucosidase  vacuole
   Glycogen + H2O => D_Glucose  (vacuole)
   Genes: SGA1

8. Glycogen synthase  UDPGlc
   UDPglucose => Glycogen + H + UDP  (cytosol)
   Genes: (GLG1 and GSY2) or (GLG1 and GSY1) or (GLG2 and GSY1) or (GLG2 and GSY2)

9. Glucan 1 4 alpha glucosidase
   Glycogen + H2O => D_Glucose  (cytosol)
   Genes: GDB1

10. Glycogen  starch  synthase
   H2O + UDPglucose => 1 4 alpha D Glucosyl n + H + UDP  (cytosol)
   Genes: (GLG1 and GSY1) or (GLG2 and GSY1) or (GLG1 and GSY2) or (GLG2 and GSY2)

11. 1 4 alpha glucan branching enzyme
   1 4 alpha D Glucosyl n => Glycogen + H2O  (cytosol)
   Genes: GLC3

12. Lactaldehyde dehydrogenase, EC 1.2.1.22
   H2O + L_Lactaldehyde + NAD+ => 2 H + L_Lactate + Nicotinamide adenine dinucleotide reduced  (cytosol)

13. Phosphoglucomutase, EC 5.4.2.2, 5.4.2.5, 5.4.2.8
   D Glucose 1 phosphate <=> D Glucose 6 phosphate  (cytosol)
   Genes: PGM1 or PGM2

14. Alpha,alpha-trehalose-phosphate synthase (UDP-forming), EC 2.4.1.15
   D Glucose 6 phosphate + UDPglucose => H + alpha alpha Trehalose 6 phosphate + UDP  (cytosol)
   Genes: (TPS1 and TPS2 and TSL1) or (TPS1 and TPS2 and TPS3)

15. Trehalose-phosphatase, EC 3.1.3.12
   H2O + alpha alpha Trehalose 6 phosphate => Phosphate + Trehalose  (cytosol)
   Genes: (TPS1 and TPS2 and TSL1) or (TPS1 and TPS2 and TPS3)

16. Alpha,alpha-trehalase, EC 3.2.1.28
   H2O + Trehalose => 2 D_Glucose  (cytosol)
   Genes: NTH1 or NTH2

17. Phosphomannomutase, EC 5.4.2.8
   D Mannose 1 phosphate <=> D Mannose 6 phosphate  (cytosol)
   Genes: SEC53

18. Ribokinase, EC 2.7.1.15
   ATP + D_Ribose => ADP + H + alpha D Ribose 5 phosphate  (cytosol)
   Genes: RBK1

19. L sorbitol dehydrogenase  L sorbose producing, EC 1.1.1.14
   NAD+ + L_Sorbitol => H + Nicotinamide adenine dinucleotide reduced + L_Sorbose  (cytosol)
   Genes: SOR1

20. Alpha alpha trehalase  vacuolar, EC 3.2.1.28
   H2O + Trehalose => 2 D_Glucose  (vacuole)
   Genes: ATH1

21. Xylulokinase, EC 2.7.1.17
   ATP + D_Xylulose => ADP + H + D Xylulose 5 phosphate  (cytosol)
   Genes: XKS1

22. Glycerol-3-phosphatase, EC 3.1.3.2, 3.1.3.21
   Glycerol 3 phosphate + H2O => Glycerol + Phosphate  (cytosol)
   Genes: GPP2 or GPP1

23. Glycerol kinase, EC 2.7.1.30
   ATP + Glycerol => ADP + Glycerol 3 phosphate + H  (cytosol)
   Genes: GUT1

Subsystem: Alternate Carbon Metabolism